One subsystem of AGORA2 Helicobacter pylori B8, a genome-scale metabolic model of Helicobacter pylori B8, version 2.01: 15 reactions and 13 genes.
Reactions are grouped by the subsystem they have in other AGORA2 strains.

reaction | equation | compartment | EC | gene rule | PMID
3-Mercaptopyruvate Sulfurtransferase | hydrogen cyanide + 3-mercaptopyruvate -> H+ + Pyruvate + thiocyanate | cytoplasm | 2.8.1.2 | WP_000376984.1 or HPB8_RS07370 or WP_001155653.1 | -
L-methionine-S-oxide reductase, reversible | L-Methionine Sulfoxide + Reduced thioredoxin <-> H2O + L-methionine + Oxidized thioredoxin | cytoplasm | 1.8.4.13, 1.8.4.14 | HPB8_RS06355 | -
Methionine Adenosyltransferase | ATP + H2O + L-methionine -> S-Adenosyl-L-methionine + phosphate + Diphosphate | cytoplasm | 2.5.1.6 | HPB8_RS06485 | -
S-adenosyl-L-methionine:S-adenosyl-L-methionine 3-amino-3-carboxypropyltransferase | 3 S-Adenosyl-L-methionine <-> 3 5-Methylthioadenosine + 4 H+ + Nicotianamine | cytoplasm | - | WP_013195934.1 | -
cysteine synthase (Thiosulfate) | O-Acetyl-L-serine + Reduced thioredoxin + thiosulfate(2-) <-> Acetate + L-cysteine + H+ + Sulfite + Oxidized thioredoxin | cytoplasm | 2.5.1.47 | WP_013195934.1 | -
Cysteine Desulfhydrase | L-cysteine + H2O -> Hydrogen sulfide + Ammonium + Pyruvate | cytoplasm | 4.4.1.1 | HPB8_RS06925 | -
cysteine synthase | O-Acetyl-L-serine + Hydrogen sulfide -> Acetate + L-cysteine + H+ | cytoplasm | 2.5.1.47 | 693745.3.1406_8.peg | -
O-succinylhomoserine lyase reversible | L-cysteine + O-Succinyl-L-homoserine <-> L-cystathionine + H+ + Succinate | cytoplasm | 4.2.99.9 | WP_001242884.1 | -
Cystathionine G-Lyase | L-cystathionine + H2O -> 2-Oxobutanoate + L-cysteine + Ammonium | cytoplasm | 4.4.1.1 | HPB8_RS06925 | -
O-succinylhomoserine lyase (elimination), reversible | H2O + O-Succinyl-L-homoserine <-> 2-Oxobutanoate + H+ + Ammonium + Succinate | cytoplasm | 4.2.99.9 | WP_001242884.1 | -
3-Mercaptopyruvate:Cyanide Sulfurtransferase | 3-mercaptopyruvate + Sulfite -> Pyruvate + thiosulfate(2-) | cytoplasm | 2.8.1.2 | HPB8_RS07370 or WP_001155653.1 or WP_000376984.1 | -
S-ribosylhomocysteine cleavage enzyme | S-Ribosyl-L-homocysteine -> 4,5-dihydroxy-2,3-pentanedione + L-homocysteine | cytoplasm | 4.4.1.21 | WP_000856669.1 or HPB8_RS06930 | -
Cystathionine Beta-Synthase | L-homocysteine + L-serine -> L-cystathionine + H2O | cytoplasm | 4.2.1.22 | 693745.3.1406_8.peg | -
Serine acetyltransferase (EC 2.3.1.30) | Acetyl-CoA + L-serine -> O-Acetyl-L-serine + CoA | cytoplasm | 2.3.1.30 | 693745.3.270_1.peg | -
L-Serine Ammonia-Lyase Ec:4.3.1.17 | L-serine -> Ammonium + Pyruvate | cytoplasm | 4.3.1.17 | HPB8_RS06800 and HPB8_RS06800 | -

Genes: WP_013195934.1, HPB8_RS06925, 693745.3.1406_8.peg, HPB8_RS07370, WP_001155653.1, WP_000376984.1, HPB8_RS06485, HPB8_RS06355, WP_000856669.1, HPB8_RS06930, 693745.3.270_1.peg, WP_001242884.1, HPB8_RS06800

Subsystem: Methionine and cysteine metabolism